Pathway: Lipoic acid metabolism - Staphylococcus aureus subsp. aureus ST228/15532 (MRSA)
KEGG pathway sauk00785
Organism: Staphylococcus aureus subsp. aureus ST228/15532 (MRSA) (Prokaryotes > Bacteria > Bacilli > Staphylococcus)
Projected from a reference pathway through KEGG orthologs, so not all of it need apply to this organism.
Class: Metabolism > Metabolism of cofactors and vitamins

## Pyruvate oxidation, pyruvate => acetyl-CoA (module M00307, complete in this genome)
1. Pyruvate + Thiamin diphosphate => 2-(alpha-Hydroxyethyl)thiamine diphosphate. Pyruvate + Thiamin diphosphate <=> 2-(alpha-Hydroxyethyl)thiamine diphosphate + CO2 (R00014, EC 1.2.4.1). Catalysed by pyruvate dehydrogenase E1 component subunit alpha: SAI3T3_1007770; pyruvate dehydrogenase E1 component subunit beta: pdhB (SAI3T3_1007780).
2. 2-(alpha-Hydroxyethyl)thiamine diphosphate + Enzyme N6-(lipoyl)lysine <=> [Dihydrolipoyllysine-residue acetyltransferase] S-acetyldihydrolipoyllysine + Thiamin diphosphate (R03270, EC 1.2.4.1). Catalysed by pyruvate dehydrogenase E1 component subunit alpha: SAI3T3_1007770; pyruvate dehydrogenase E1 component subunit beta: pdhB.
3. [Dihydrolipoyllysine-residue acetyltransferase] S-acetyldihydrolipoyllysine => Acetyl-CoA + Enzyme N6-(dihydrolipoyl)lysine. Acetyl-CoA + Enzyme N6-(dihydrolipoyl)lysine <=> CoA + [Dihydrolipoyllysine-residue acetyltransferase] S-acetyldihydrolipoyllysine (R02569, EC 2.3.1.12). Catalysed by pyruvate dehydrogenase E2 component (dihydrolipoyllysine-residue acetyltransferase): pdhC (SAI3T3_1007790).
* Alternative to steps 1-3: Pyruvate => Acetyl-CoA. Pyruvate + CoA + NAD+ <=> Acetyl-CoA + CO2 + NADH + H+ (R00209, EC 1.2.1.104). Catalysed by pyruvate dehydrogenase E1 component subunit alpha: SAI3T3_1007770; pyruvate dehydrogenase E1 component subunit beta: pdhB; dihydrolipoyl dehydrogenase: pdhD (SAI3T3_1007800), SAI3T3_1011040; pyruvate dehydrogenase E2 component (dihydrolipoyllysine-residue acetyltransferase): pdhC.
4. Enzyme N6-(dihydrolipoyl)lysine <=> Enzyme N6-(lipoyl)lysine. Enzyme N6-(dihydrolipoyl)lysine + NAD+ <=> Enzyme N6-(lipoyl)lysine + NADH + H+ (R07618, EC 1.8.1.4). Catalysed by dihydrolipoyl dehydrogenase: pdhD, SAI3T3_1011040.

## Glycine cleavage system (module M00621, complete in this genome)
1. Glycine + Lipoylprotein <=> [Protein]-S8-aminomethyldihydrolipoyllysine + CO2 (R03425, EC 1.4.4.2). Catalysed by glycine cleavage system P protein (glycine dehydrogenase) subunit 1: gcvPA (SAI3T3_1011150); glycine cleavage system P protein (glycine dehydrogenase) subunit 2: gcvPB (SAI3T3_1011140).
2. [Protein]-S8-aminomethyldihydrolipoyllysine + Tetrahydrofolate <=> Dihydrolipoylprotein + 5,10-Methylenetetrahydrofolate + Ammonia (R04125, EC 2.1.2.10). Catalysed by glycine cleavage system T protein (aminomethyltransferase): gcvT (SAI3T3_1011160).
3. Dihydrolipoylprotein <=> Lipoylprotein. Dihydrolipoylprotein + NAD+ <=> Lipoylprotein + NADH + H+ (R03815, EC 1.8.1.4). Catalysed by dihydrolipoyl dehydrogenase: pdhD, SAI3T3_1011040.
4. From the substrate of step 2: Glycine + Tetrahydrofolate => Ammonia + 5,10-Methylenetetrahydrofolate. Glycine + Tetrahydrofolate + NAD+ <=> 5,10-Methylenetetrahydrofolate + Ammonia + CO2 + NADH + H+ (R01221, EC 1.4.1.27). Catalysed by glycine cleavage system P protein (glycine dehydrogenase) subunit 1: gcvPA; glycine cleavage system P protein (glycine dehydrogenase) subunit 2: gcvPB; dihydrolipoyl dehydrogenase: pdhD, SAI3T3_1011040; glycine cleavage system T protein (aminomethyltransferase): gcvT.

## Lipoic acid biosynthesis, animals and bacteria, octanoyl-ACP => dihydrolipoyl-H => dihydrolipoyl-E2 (module M00883, complete in this genome)
1. Octanoyl-[acp] => [Glycine cleavage system H]-N6-octanoyl-L-lysine. Octanoyl-[acp] + Glycine cleavage system H <=> [Glycine cleavage system H]-N6-octanoyl-L-lysine + Acyl-carrier protein (R12428, EC 2.3.1.181). Catalysed by lipoyl(octanoyl) transferase: lipM (SAI3T3_1011130).
2. [Glycine cleavage system H]-N6-octanoyl-L-lysine => Dihydrolipoylprotein. [Glycine cleavage system H]-N6-octanoyl-L-lysine + [Fe-S] cluster scaffold protein carrying a [4Fe-4S]2+ cluster + 2 S-Adenosyl-L-methionine + 2 Reduced [2Fe-2S] ferredoxin + 8 H+ <=> Dihydrolipoylprotein + [Fe-S] cluster scaffold protein + 2 Hydrogen sulfide + 4 Fe2+ + 2 L-Methionine + 2 5'-Deoxyadenosine + 2 Oxidized [2Fe-2S] ferredoxin (R12424, EC 2.8.1.8). Catalysed by lipoyl synthase: lipA (SAI3T3_1006510).
3. Dihydrolipoylprotein => Enzyme N6-(dihydrolipoyl)lysine. Dihydrolipoylprotein + Lipoyl-carrier protein E2 <=> Glycine cleavage system H + Enzyme N6-(dihydrolipoyl)lysine (R12432, EC 2.3.1.204). Catalysed by lipoyl-[GcvH]:protein N-lipoyltransferase: lipL (SAI3T3_1004540).

## Further reactions
* [Lipoyl-carrier protein E2]-N6-octanoyl-L-lysine => Enzyme N6-(dihydrolipoyl)lysine. [Lipoyl-carrier protein E2]-N6-octanoyl-L-lysine + [Fe-S] cluster scaffold protein carrying a [4Fe-4S]2+ cluster + 2 S-Adenosyl-L-methionine + 2 Reduced [2Fe-2S] ferredoxin + 8 H+ <=> Enzyme N6-(dihydrolipoyl)lysine + [Fe-S] cluster scaffold protein + 2 Hydrogen sulfide + 4 Fe2+ + 2 L-Methionine + 2 5'-Deoxyadenosine + 2 Oxidized [2Fe-2S] ferredoxin (R12423, EC 2.8.1.8). Catalysed by lipoyl synthase: lipA.
* Links Enzyme N6-(dihydrolipoyl)lysine + 2-Methylpropanoyl-CoA and [Dihydrolipoyllysine-residue (2-methylpropanoyl)transferase] S-(2-methylpropanoyl)dihydrolipoyllysine. 2-Methylpropanoyl-CoA + Enzyme N6-(dihydrolipoyl)lysine <=> CoA + [Dihydrolipoyllysine-residue (2-methylpropanoyl)transferase] S-(2-methylpropanoyl)dihydrolipoyllysine (R02662, EC 2.3.1.168). Catalysed by 2-oxoisovalerate dehydrogenase E2 component (dihydrolipoyl transacylase): bmfBB (SAI3T3_1011010).
* Links Enzyme N6-(dihydrolipoyl)lysine + (S)-2-Methylbutanoyl-CoA and [Dihydrolipoyllysine-residue (2-methylpropanoyl)transferase] S-(2-methylbutanoyl)dihydrolipoyllysine. (S)-2-Methylbutanoyl-CoA + Enzyme N6-(dihydrolipoyl)lysine <=> CoA + [Dihydrolipoyllysine-residue (2-methylpropanoyl)transferase] S-(2-methylbutanoyl)dihydrolipoyllysine (R03174, EC 2.3.1.168). Catalysed by 2-oxoisovalerate dehydrogenase E2 component (dihydrolipoyl transacylase): bmfBB.
* Links Enzyme N6-(dihydrolipoyl)lysine + 3-Methylbutanoyl-CoA and [Dihydrolipoyllysine-residue (2-methylpropanoyl)transferase] S-(3-methylbutanoyl)dihydrolipoyllysine. 3-Methylbutanoyl-CoA + Enzyme N6-(dihydrolipoyl)lysine <=> CoA + [Dihydrolipoyllysine-residue (2-methylpropanoyl)transferase] S-(3-methylbutanoyl)dihydrolipoyllysine (R04097, EC 2.3.1.168). Catalysed by 2-oxoisovalerate dehydrogenase E2 component (dihydrolipoyl transacylase): bmfBB.
* 2-Oxoglutarate + Thiamin diphosphate => 3-Carboxy-1-hydroxypropyl-ThPP. 2-Oxoglutarate + Thiamin diphosphate <=> 3-Carboxy-1-hydroxypropyl-ThPP + CO2 (R00621, EC 1.2.4.2). Catalysed by 2-oxoglutarate dehydrogenase E1 component: sucA (SAI3T3_1010220).
* 3-Carboxy-1-hydroxypropyl-ThPP + Enzyme N6-(lipoyl)lysine <=> [Dihydrolipoyllysine-residue succinyltransferase] S-succinyldihydrolipoyllysine + Thiamin diphosphate (R03316, EC 1.2.4.2). Catalysed by 2-oxoglutarate dehydrogenase E1 component: sucA.
* Links Thiamin diphosphate + 3-Methyl-2-oxobutanoic acid and 2-Methyl-1-hydroxypropyl-ThPP. 3-Methyl-2-oxobutanoic acid + Thiamin diphosphate <=> 2-Methyl-1-hydroxypropyl-ThPP + CO2 (R07599, EC 1.2.4.4). Catalysed by 2-oxoisovalerate dehydrogenase E1 component subunit alpha: bfmBAA (SAI3T3_1011030); 2-oxoisovalerate dehydrogenase E1 component subunit beta: bfmBAB (SAI3T3_1011020).
* Links 2-Methyl-1-hydroxypropyl-ThPP + Enzyme N6-(lipoyl)lysine and Thiamin diphosphate + [Dihydrolipoyllysine-residue (2-methylpropanoyl)transferase] S-(2-methylpropanoyl)dihydrolipoyllysine. 2-Methyl-1-hydroxypropyl-ThPP + Enzyme N6-(lipoyl)lysine <=> [Dihydrolipoyllysine-residue (2-methylpropanoyl)transferase] S-(2-methylpropanoyl)dihydrolipoyllysine + Thiamin diphosphate (R07600, EC 1.2.4.4). Catalysed by 2-oxoisovalerate dehydrogenase E1 component subunit alpha: bfmBAA; 2-oxoisovalerate dehydrogenase E1 component subunit beta: bfmBAB.
* Links Thiamin diphosphate + 4-Methyl-2-oxopentanoate and 3-Methyl-1-hydroxybutyl-ThPP. 4-Methyl-2-oxopentanoate + Thiamin diphosphate <=> 3-Methyl-1-hydroxybutyl-ThPP + CO2 (R07601, EC 1.2.4.4). Catalysed by 2-oxoisovalerate dehydrogenase E1 component subunit alpha: bfmBAA; 2-oxoisovalerate dehydrogenase E1 component subunit beta: bfmBAB.
* Links 3-Methyl-1-hydroxybutyl-ThPP + Enzyme N6-(lipoyl)lysine and Thiamin diphosphate + [Dihydrolipoyllysine-residue (2-methylpropanoyl)transferase] S-(3-methylbutanoyl)dihydrolipoyllysine. 3-Methyl-1-hydroxybutyl-ThPP + Enzyme N6-(lipoyl)lysine <=> [Dihydrolipoyllysine-residue (2-methylpropanoyl)transferase] S-(3-methylbutanoyl)dihydrolipoyllysine + Thiamin diphosphate (R07602, EC 1.2.4.4). Catalysed by 2-oxoisovalerate dehydrogenase E1 component subunit alpha: bfmBAA; 2-oxoisovalerate dehydrogenase E1 component subunit beta: bfmBAB.
* Links Thiamin diphosphate + (S)-3-Methyl-2-oxopentanoic acid and 2-Methyl-1-hydroxybutyl-ThPP. (S)-3-Methyl-2-oxopentanoic acid + Thiamin diphosphate <=> 2-Methyl-1-hydroxybutyl-ThPP + CO2 (R07603, EC 1.2.4.4). Catalysed by 2-oxoisovalerate dehydrogenase E1 component subunit alpha: bfmBAA; 2-oxoisovalerate dehydrogenase E1 component subunit beta: bfmBAB.
* Links 2-Methyl-1-hydroxybutyl-ThPP + Enzyme N6-(lipoyl)lysine and Thiamin diphosphate + [Dihydrolipoyllysine-residue (2-methylpropanoyl)transferase] S-(2-methylbutanoyl)dihydrolipoyllysine. 2-Methyl-1-hydroxybutyl-ThPP + Enzyme N6-(lipoyl)lysine <=> [Dihydrolipoyllysine-residue (2-methylpropanoyl)transferase] S-(2-methylbutanoyl)dihydrolipoyllysine + Thiamin diphosphate (R07604, EC 1.2.4.4). Catalysed by 2-oxoisovalerate dehydrogenase E1 component subunit alpha: bfmBAA; 2-oxoisovalerate dehydrogenase E1 component subunit beta: bfmBAB.
* [Dihydrolipoyllysine-residue succinyltransferase] S-glutaryldihydrolipoyllysine => Enzyme N6-(dihydrolipoyl)lysine + Glutaryl-CoA. Glutaryl-CoA + Enzyme N6-(dihydrolipoyl)lysine <=> CoA + [Dihydrolipoyllysine-residue succinyltransferase] S-glutaryldihydrolipoyllysine (R02571, EC 2.3.1.61). Catalysed by 2-oxoglutarate dehydrogenase E2 component (dihydrolipoamide succinyltransferase): odhB (SAI3T3_1010210).
* [Dihydrolipoyllysine-residue succinyltransferase] S-succinyldihydrolipoyllysine => Succinyl-CoA + Enzyme N6-(dihydrolipoyl)lysine. Succinyl-CoA + Enzyme N6-(dihydrolipoyl)lysine <=> CoA + [Dihydrolipoyllysine-residue succinyltransferase] S-succinyldihydrolipoyllysine (R02570, EC 2.3.1.61). Catalysed by 2-oxoglutarate dehydrogenase E2 component (dihydrolipoamide succinyltransferase): odhB.
* (R)-Lipoate => Lipoyl-AMP. ATP + (R)-Lipoate <=> Diphosphate + Lipoyl-AMP (R07770, EC 6.3.1.20). Catalysed by lipoate---protein ligase: SAI3T3_1002520, SAI3T3_1007300.
* Octanoic acid => [Lipoyl-carrier protein E2]-N6-octanoyl-L-lysine. ATP + Octanoic acid + Lipoyl-carrier protein E2 <=> [Lipoyl-carrier protein E2]-N6-octanoyl-L-lysine + AMP + Diphosphate (R12429, EC 6.3.1.20). Catalysed by lipoate---protein ligase: SAI3T3_1002520, SAI3T3_1007300.
* (R)-Lipoate => Lipoylprotein. ATP + (R)-Lipoate + Glycine cleavage system H <=> Lipoylprotein + AMP + Diphosphate (R12433, EC 6.3.1.20). Catalysed by lipoate---protein ligase: SAI3T3_1002520, SAI3T3_1007300.
* Dihydrolipoate => Dihydrolipoyl-AMP. ATP + Dihydrolipoate <=> Dihydrolipoyl-AMP + Diphosphate (R12434). Catalysed by lipoate---protein ligase: SAI3T3_1002520, SAI3T3_1007300.
* (R)-Lipoate => Enzyme N6-(lipoyl)lysine. ATP + (R)-Lipoate + Lipoyl-carrier protein E2 <=> Enzyme N6-(lipoyl)lysine + AMP + Diphosphate (R12449, EC 6.3.1.20). Catalysed by lipoate---protein ligase: SAI3T3_1002520, SAI3T3_1007300.

## Modules complete in this genome
* Glycine cleavage system (M00621)
* Pyruvate oxidation, pyruvate => acetyl-CoA (M00307)
* Lipoic acid biosynthesis, animals and bacteria, octanoyl-ACP => dihydrolipoyl-H => dihydrolipoyl-E2 (M00883)
